Reactions with no subsystem in Colwellia psychrerythraea (strain 34H / ATCC BAA-681) (part 1 of 6)
Subsystem of Path2Models BMID000000141798, a genome-scale metabolic model of Colwellia psychrerythraea (strain 34H / ATCC BAA-681). It holds 792 reactions and 585 genes.

- prop-2-ynal + pyrroloquinoline quinol(3-) <=> prop-2-yn-1-ol + pyrroloquinoline quinone in the intracellular. R05062 (EC 1.1.2.8, 1.1.99.8), encoded by CPS_1887.
- C15814 <=> C15815 in the intracellular. R07462 (EC 2.7.7.73), encoded by CPS_4642.
- 2-iminoacetate + C15815 + L-tyrosine zwitterion <=> 4-methyl-5-(2-phosphonatooxyethyl)thiazole(2-) in the intracellular. R07465, encoded by CPS_0253.
- 4-methyl-5-(2-phosphonatooxyethyl)thiazole(2-) <=> C15815 + 1-deoxy-D-xylulose 5-phosphate(2-) + L-tyrosine zwitterion in the intracellular. R07464, encoded by CPS_0253.
- 2-iminoacetate + 1-deoxy-D-xylulose 5-phosphate(2-) + a thiocarboxy-adenylated-[ThiS-Protein] <=> a ThiS sulfur-carrier protein + 2 H2O + (R,Z)- 2-(2-carboxy-4-methylthiazol-5(2H)-ylidene)ethyl phosphate in the intracellular. MNXR24802_i (EC 2.8.1.10), encoded by MetaCyc_GI48_253_MONOMER.
- diphosphate(3-) + a carboxy-adenylated-[ThiS sulfur-carrier protein] <=> a ThiS sulfur-carrier protein + ATP in the intracellular. MNXR24017_i (EC 2.7.7.73), no gene assigned.
- 2 H(+) + 2-Methyl-4-amino-5-hydroxymethylpyrimidine diphosphate + (R,Z)- 2-(2-carboxy-4-methylthiazol-5(2H)-ylidene)ethyl phosphate <=> diphosphate(3-) + CO(2) + thiamine(1+) monophosphate(2-) in the intracellular. MNXR62641_i (EC 2.5.1.3), encoded by MetaCyc_GI48_254_MONOMER.
- H(+) + 3-methyl-2-oxobutanoate + Enzyme N6-(lipoyl)lysine <=> CO(2) + [Dihydrolipoyllysine-residue (2-methylpropanoyl)transferase] S-(2-methylpropanoyl)dihydrolipoyllysine in the intracellular. 3-methyl-2-oxobutanoate:[dihydrolipoyllysine-residue (2-methylpropanoyl)transferase] lipoyllysine 2-oxidoreductase (decarboxylating, acceptor-2-methylpropanoylating) (EC 1.2.4.4), encoded by CPS_1582 or CPS_1583.
- H(+) + (S)-3-methyl-2-oxovalerate + Enzyme N6-(lipoyl)lysine <=> CO(2) + [Dihydrolipoyllysine-residue (2-methylpropanoyl)transferase] S-(2-methylbutanoyl)dihydrolipoyllysine in the intracellular. (S)-3-Methyl-2-oxopentanoate:[dihydrolipoyllysine-residue (2-methylpropanoyl)transferase] lipoyllysine 2-oxidoreductase (decarboxylating, acceptor-2-methylpropanoylating) (EC 1.2.4.4), encoded by CPS_1582 or CPS_1583.
- H(+) + 4-methyl-2-oxopentanoate + Enzyme N6-(lipoyl)lysine <=> CO(2) + [Dihydrolipoyllysine-residue (2-methylpropanoyl)transferase] S-(3-methylbutanoyl)dihydrolipoyllysine in the intracellular. 4-methyl-2-oxopentanoate:[dihydrolipoyllysine-residue (2-methylpropanoyl)transferase] lipoyllysine 2-oxidoreductase (decarboxylating, acceptor-2-methylpropanoylating) (EC 1.2.4.4), encoded by CPS_1582 or CPS_1583.
- CoA + pyruvate + NAD(+) <=> NADH(2-) + CO(2) + acetyl-CoA(4-) in the intracellular. pyruvate:NAD+ 2-oxidoreductase (CoA-acetylating) (EC 1.2.1.-, 1.2.1.51, 1.2.4.1, 1.8.1.4, 2.3.1.12), encoded by CPS_0826 or CPS_3051 or CPS_3052 or CPS_4805 or CPS_4806 or CPS_4808 or MetaCyc_GI48_4809_MONOMER.
- acetyl-CoA(4-) + Carboxybiotin-carboxyl-carrier protein <=> malonyl-CoA(5-) + Holo-[carboxylase] in the intracellular. Acetyl-CoA:carbon-dioxide ligase (ADP-forming) (EC 6.4.1.2), encoded by CPS_0946 or CPS_0947 or CPS_1571 or CPS_3802.
- ATP + bicarbonate + Holo-[carboxylase] <=> Carboxybiotin-carboxyl-carrier protein + ADP + phosphate in the intracellular. biotin-carboxyl-carrier-protein:carbon-dioxide ligase (ADP-forming) (EC 6.3.4.14), encoded by CPS_0946 or CPS_0947 or CPS_1571 or CPS_3802.
- (R)-dihydrolipoamide + acetyl-CoA(4-) <=> CoA + S-acetyldihydrolipoamide in the intracellular. MNXR55828_i (EC 2.3.1.12), encoded by MetaCyc_GI48_4807_MONOMER.
- CoA + a [pyruvate dehydrogenase E2 protein] N6-S-acetyldihydrolipoyl-L-lysine <=> a [pyruvate dehydrogenase E2 protein] N6-dihydrolipoyl-L-lysine + acetyl-CoA(4-) in the intracellular. MNXR24111_i (EC 2.3.1.12), encoded by MetaCyc_GI48_4807_MONOMER.
- H(+) + NADH(2-) + a [pyruvate dehydrogenase E2 protein] N6-lipoyl-L-lysine <=> a [pyruvate dehydrogenase E2 protein] N6-dihydrolipoyl-L-lysine + NAD(+) in the intracellular. MNXR24110_i (EC 1.8.1.4), encoded by MetaCyc_GI48_826_MONOMER or MetaCyc_GI48_4806_MONOMER.
- H2O + prop-2-ynal + NAD(+) <=> 2 H(+) + NADH(2-) + propynoate in the intracellular. 2-Propyn-1-al:NAD+ oxidoreductase (EC 1.2.1.3), encoded by CPS_1885 or CPS_3862 or CPS_4669.
- CoA + 2-oxoglutarate + NAD(+) <=> NADH(2-) + CO(2) + succinyl-CoA(5-) in the intracellular. 2-Oxoglutarate dehydrogenase complex (EC 1.2.1.52, 1.2.4.2, 1.8.1.4, 2.3.1.61), encoded by CPS_0826 or CPS_2219 or CPS_2220 or CPS_4805.
- 2 H(+) + 2-oxoglutarate + Enzyme N6-(lipoyl)lysine <=> CO(2) + [Dihydrolipoyllysine-residue succinyltransferase] S-succinyldihydrolipoyllysine in the intracellular. 2-oxoglutarate:[dihydrolipoyllysine-residue succinyltransferase]-lipoyllysine 2-oxidoreductase (decarboxylating, acceptor-succinylating) (EC 1.2.4.2), encoded by CPS_0826 or CPS_2219 or CPS_2220 or CPS_4805.
- H(+) + formate <=> CO(2) + H2 in the intracellular. R09094, encoded by CPS_2056 or CPS_2057 or CPS_2058 or CPS_2060 or CPS_4022 or CPS_4023 or CPS_4024 or CPS_4026.
- NAD(+) + (2R,3S)-3-isopropylmalate(2-) <=> NADH(2-) + CO(2) + 4-methyl-2-oxopentanoate in the intracellular. RXN-13158.c (EC 1.1.1.85), encoded by CPS_4209 or MetaCyc_GI48_4210_MONOMER.
- H(+) + 4-methyl-2-oxopentanoate + an [apo BCAA dehydrogenase E2 protein] N6-lipoyl-L-lysine <=> a [apo BCAA dehydrogenase E2 protein] N6-S-[3-methylbutanoyl]dihydrolipoyl-L-lysine + CO(2) in the intracellular. MNXR61998_i (EC 1.2.4.4), encoded by MetaCyc_GI48_1582_MONOMER or MetaCyc_GI48_1583_MONOMER.
- a [apo BCAA dehydrogenase E2 protein] N6-S-[3-methylbutanoyl]dihydrolipoyl-L-lysine + CoA <=> an [apo BCAA dehydrogenase E2 protein] N6-dihydrolipoyl-L-lysine + isovaleryl-CoA in the intracellular. MNXR61993_i (EC 2.3.1.168), no gene assigned.
- H(+) + NADH(2-) + an [apo BCAA dehydrogenase E2 protein] N6-lipoyl-L-lysine <=> an [apo BCAA dehydrogenase E2 protein] N6-dihydrolipoyl-L-lysine + NAD(+) in the intracellular. MNXR22918_i (EC 1.8.1.4), encoded by MetaCyc_GI48_826_MONOMER or MetaCyc_GI48_4806_MONOMER.
- 2-methylbutanoyl-CoA + an [apo BCAA dehydrogenase E2 protein] N6-dihydrolipoyl-L-lysine <=> [lipoamide acyltransferase] N6-S-[2-methylbutanoyl]dihydrolipoyl-L-lysine + CoA in the intracellular. MNXR37192_i (EC 2.3.1.168), no gene assigned.
- (S)-3-methyl-2-oxovalerate + an [apo BCAA dehydrogenase E2 protein] N6-lipoyl-L-lysine <=> [lipoamide acyltransferase] N6-S-[2-methylbutanoyl]dihydrolipoyl-L-lysine + CO(2) in the intracellular. MNXR20554_i (EC 1.2.4.4), encoded by MetaCyc_GI48_1582_MONOMER or MetaCyc_GI48_1583_MONOMER.
- H(+) + pyruvate + a [pyruvate dehydrogenase E2 protein] N6-lipoyl-L-lysine <=> CO(2) + a [pyruvate dehydrogenase E2 protein] N6-S-acetyldihydrolipoyl-L-lysine in the intracellular. MNXR24112_i (EC 1.2.4.1), encoded by MetaCyc_GI48_4809_MONOMER.
- Thiamine diphosphate + a [pyruvate dehydrogenase E2 protein] N6-S-acetyldihydrolipoyl-L-lysine <=> a [pyruvate dehydrogenase E2 protein] N6-lipoyl-L-lysine + 2-Hydroxyethyl-ThPP in the intracellular. MNXR62612_i, encoded by MetaCyc_GI48_4809_MONOMER.
- pyruvate + 2-Hydroxyethyl-ThPP <=> H(+) + 2-acetyllactate + Thiamine diphosphate in the intracellular. 2-Acetolactate pyruvate-lyase (carboxylating) (EC 2.2.1.6), encoded by CPS_3236 or CPS_3237 or CPS_3360 or CPS_4843 or CPS_4844.
- H(+) + 2-acetyllactate + an oxidized electron acceptor <=> CO(2) + butane-2,3-dione + AH2 in the intracellular. MNXR63289_i, no gene assigned.
- AH2 + fumarate(2-) <=> succinate(2-) + an oxidized electron acceptor in the intracellular. succinate:acceptor oxidoreductase (EC 1.3.99.1), encoded by CPS_2215 or CPS_2216 or CPS_2217 or CPS_2218 or MetaCyc_GI48_2217_MONOMER or MetaCyc_GI48_2218_MONOMER.
- 2 H2O + an oxidized electron acceptor <=> hydrogen peroxide + AH2 in the intracellular. donor:hydrogen-peroxide oxidoreductase (EC 1.11.1.16, 1.11.1.21, 1.11.1.7), encoded by MetaCyc_GI48_3328_MONOMER.
- 2 H(+) + 2-iminoacetate + 5'-deoxyadenosine + L-methionine zwitterion + 4-methylphenol + an oxidized electron acceptor <=> S-adenosyl-L-methionine + AH2 + L-tyrosine zwitterion in the intracellular. MNXR57578_i (EC 4.1.99.19), no gene assigned.
- H2O + a D-amino acid + an oxidized electron acceptor <=> H(+) + NH4(+) + AH2 + a 2-oxocarboxylate in the intracellular. D-amino-acid:(acceptor) oxidoreductase (deaminating) (EC 1.4.99.1), encoded by MetaCyc_GI48_1447_MONOMER.
- H2O + isoquinoline + an oxidized electron acceptor <=> AH2 + isoquinolin-1(2H)-one in the intracellular. Isoquinoline:acceptor 1-oxidoreductase (hydroxylating) (EC 1.3.99.16), encoded by MetaCyc_GI48_277_MONOMER or MetaCyc_GI48_278_MONOMER.
- 4 H(+) + 2 4-hydroxy-1-pyrroline-2-carboxylate + AH2 <=> 2 cis-4-hydroxy-D-proline zwitterion + an oxidized electron acceptor in the intracellular. MNXR63425_i (EC 1.5.1.-), no gene assigned.
- AH2 + benzoylsuccinyl-CoA <=> 2-carboxymethyl-3-hydroxyphenylpropionyl-CoA + an oxidized electron acceptor in the intracellular. MNXR63676_i, encoded by MetaCyc_GI48_2720_MONOMER.
- pyruvate + AH2 <=> (R)-lactate + an oxidized electron acceptor in the intracellular. (R)-2-hydroxy-acid:acceptor 2-oxidoreductase (EC 1.1.99.6), encoded by MetaCyc_GI48_4285_MONOMER.
- 3-oxo-23,24-bisnorchol-4-en-22-oyl-CoA + an oxidized electron acceptor <=> 3-oxo-23,24-bisnorchol-4,17(20)-dien-22-oyl-CoA + AH2 in the intracellular. MNXR62678_i (EC 1.3.99.-), no gene assigned.
- 3-oxo-23,24-bisnorchol-4,17(20)-dien-22-oyl-CoA + H2O <=> 3-oxo-23,24-bisnorchol-4-en-17-ol-22-oyl-CoA in the intracellular. MNXR22339_i (EC 4.2.1.-), no gene assigned.
- androstenedione + propanoyl-CoA <=> 3-oxo-23,24-bisnorchol-4-en-17-ol-22-oyl-CoA in the intracellular. MNXR62679_i (EC 2.3.1.-), no gene assigned.
- 3-oxochol-4-en-24-oyl-CoA + an oxidized electron acceptor <=> 3-oxochol-4,22-dien-24-oyl-CoA + AH2 in the intracellular. MNXR62673_i (EC 1.3.99.-), no gene assigned.
- 3-oxochol-4,22-dien-24-oyl-CoA + H2O <=> 22-hydroxy-3-oxochol-4-en-24-oyl-CoA in the intracellular. MNXR22323_i (EC 4.2.1.-), no gene assigned.
- H(+) + NADH(2-) + 3,22-dioxochol-4-en-24-oyl-CoA <=> NAD(+) + 22-hydroxy-3-oxochol-4-en-24-oyl-CoA in the intracellular. MNXR22324_i (EC 1.1.1.35), encoded by MetaCyc_GI48_2720_MONOMER or MetaCyc_GI48_393_MONOMER or MetaCyc_GI48_3156_MONOMER.
- 3 H(+) + 2 NADH(2-) + L-histidine zwitterion <=> L-histidinol(1+) + H2O + 2 NAD(+) in the intracellular. L-Histidinol:NAD+ oxidoreductase (EC 1.1.1.23), encoded by CPS_2061 or CPS_3890 or MetaCyc_GI48_2061_MONOMER or MetaCyc_GI48_3890_MONOMER.
- H(+) + NADH(2-) + bicarbonate + propanoyl-CoA <=> CoA + H2O + 2-methyl-3-oxopropanoate + NAD(+) in the intracellular. MNXR61460_i (EC 1.2.1.27), encoded by MetaCyc_GI48_98_MONOMER or MetaCyc_GI48_1432_MONOMER or MetaCyc_GI48_3423_MONOMER or MetaCyc_GI48_4060_MONOMER.
- 2 H2O + L-1-piperideine-6-carboxylate + NAD(+) <=> H(+) + NADH(2-) + L-2-aminoadipate in the intracellular. MNXR23091_i (EC 1.2.1.-), no gene assigned.
- H(+) + NADH(2-) + bicarbonate + propanoyl-CoA <=> CoA + H2O + NAD(+) + (S)-methylmalonate semialdehyde in the intracellular. MNXR62331_i (EC 1.2.1.27), no gene assigned.
- (R)-methylmalonate-semialdehyde <=> (S)-methylmalonate semialdehyde in the intracellular. RXN-14056, no gene assigned.
- H(+) + NADH(2-) + lipoamide <=> (R)-dihydrolipoamide + NAD(+) in the intracellular. Dihydrolipoamide:NAD+ oxidoreductase (EC 1.8.1.4), encoded by MetaCyc_GI48_826_MONOMER or MetaCyc_GI48_4806_MONOMER.
- H(+) + NADH(2-) + a [2-oxoglutarate dehydrogenase E2 protein] N6-lipoyl-L-lysine <=> a [2-oxoglutarate dehydrogenase E2 protein] N6-dihydrolipoyl-L-lysine + NAD(+) in the intracellular. MNXR22917_i (EC 1.8.1.4), encoded by MetaCyc_GI48_826_MONOMER or MetaCyc_GI48_4806_MONOMER.
- H(+) + a [2-oxoglutarate dehydrogenase E2 protein] N6-dihydrolipoyl-L-lysine + succinyl-CoA <=> CoA + a [2-oxoglutarate dehydrogenase E2 protein] N6-S-succinyldihydrolipoyl-L-lysine in the intracellular. MNXR63852_i (EC 2.3.1.61), encoded by MetaCyc_GI48_2220_MONOMER.
- 2 H(+) + a [2-oxoglutarate dehydrogenase E2 protein] N6-lipoyl-L-lysine + 2-oxoglutarate <=> a [2-oxoglutarate dehydrogenase E2 protein] N6-S-succinyldihydrolipoyl-L-lysine + CO(2) in the intracellular. MNXR19607_i (EC 1.2.4.2), encoded by MetaCyc_GI48_1007_MONOMER or MetaCyc_GI48_2219_MONOMER.
- a 3-oxo-glutaryl-[acp] methyl ester + CoA + CO(2) <=> a malonyl-[acp] + malonyl-CoA methyl ester in the intracellular. MNXR62388_i (EC 2.3.1.180), no gene assigned.
- a cis-Δ3-decenoyl-[acp] + a malonyl-[acp] <=> a 3-oxo-cis-Δ5-dodecenoyl-[acp] + CO(2) + holo-[acyl-carrier protein] in the intracellular. MNXR37931_i, encoded by MetaCyc_GI48_1068_MONOMER.
- H(+) + a 3-oxo-cis-Δ5-dodecenoyl-[acp] + NADPH <=> a 3R-hydroxy cis Δ5-dodecenoyl-[acp] + NADP(+) in the intracellular. MNXR24130_i (EC 1.1.1.100), encoded by MetaCyc_GI48_665_MONOMER or MetaCyc_GI48_1608_MONOMER or MetaCyc_GI48_2297_MONOMER.
- a trans-Δ3-cis-Δ5-dodecenoyl-[acp] + H2O <=> a 3R-hydroxy cis Δ5-dodecenoyl-[acp] in the intracellular. MNXR24131_i (EC 4.2.1.59), no gene assigned.
- H(+) + an enoylglutaryl-[acp] methyl ester + NADPH <=> a glutaryl-[acp] methyl ester + NADP(+) in the intracellular. MNXR21508_i (EC 1.3.1.10), no gene assigned.
- a 3-oxo-pimelyl-[acp] methyl ester + CO(2) + holo-[acyl-carrier protein] <=> a glutaryl-[acp] methyl ester + a malonyl-[acp] in the intracellular. MNXR37413_i (EC 2.3.1.41), encoded by MetaCyc_GI48_2153_MONOMER or MetaCyc_GI48_2299_MONOMER or MetaCyc_GI48_3807_MONOMER.
- CO(2) + a 3-oxo-myristoyl-[acp] + holo-[acyl-carrier protein] <=> a dodecanoyl-[acp] + a malonyl-[acp] in the intracellular. MNXR37884_i (EC 2.3.1.41), encoded by MetaCyc_GI48_2153_MONOMER or MetaCyc_GI48_2299_MONOMER or MetaCyc_GI48_3807_MONOMER.
- CO(2) + a 3-oxo-octanoyl-[acp] + holo-[acyl-carrier protein] <=> a malonyl-[acp] + a hexanoyl-[acp] in the intracellular. MNXR37881_i (EC 2.3.1.41), encoded by MetaCyc_GI48_2153_MONOMER or MetaCyc_GI48_2299_MONOMER or MetaCyc_GI48_3807_MONOMER.
- CoA + CO(2) + a 3-oxo-behenoyl-[acp] <=> icosanoyl-CoA(4-) + a malonyl-[acp] in the intracellular. MNXR24531_i (EC 2.3.1.41), encoded by MetaCyc_GI48_1068_MONOMER or MetaCyc_GI48_4790_MONOMER or MetaCyc_GI48_2153_MONOMER or MetaCyc_GI48_2299_MONOMER or MetaCyc_GI48_3807_MONOMER.
- CO(2) + a 3-oxo-decanoyl-[acp] + holo-[acyl-carrier protein] <=> an octanoyl-[acp] + a malonyl-[acp] in the intracellular. MNXR37882_i (EC 2.3.1.41), encoded by MetaCyc_GI48_2153_MONOMER or MetaCyc_GI48_2299_MONOMER or MetaCyc_GI48_3807_MONOMER.
- H(+) + NADH(2-) + a trans oct-2-enoyl-[acp] <=> an octanoyl-[acp] + NAD(+) in the intracellular. MNXR23950_i (EC 1.3.1.9), no gene assigned.
- H(+) + an octanoyl-[acp] + malonyl-CoA <=> CoA + CO(2) + a 3-oxo-decanoyl-[acp] in the intracellular. MNXR63794_i (EC 2.3.1.41), encoded by MetaCyc_GI48_4790_MONOMER or MetaCyc_GI48_2153_MONOMER or MetaCyc_GI48_2299_MONOMER or MetaCyc_GI48_3807_MONOMER.
- H(+) + NADPH + a 3-oxo-decanoyl-[acp] <=> NADP(+) + an (R)-3-hydroxydecanoyl-[acp] in the intracellular. MNXR23871_i (EC 1.1.1.100), encoded by MetaCyc_GI48_665_MONOMER.
- H2O + a trans-Δ2-decenoyl-[acp] <=> an (R)-3-hydroxydecanoyl-[acp] in the intracellular. MNXR20342_i (EC 4.2.1.59), no gene assigned.
- H(+) + an enoylpimelyl-[acp] methyl ester + NADPH <=> a pimelyl-[acp] methyl ester + NADP(+) in the intracellular. MNXR21512_i (EC 1.3.1.10), no gene assigned.
- H(+) + a pimelyl-[acp] + methanol <=> a pimelyl-[acp] methyl ester + H2O in the intracellular. MNXR21513_i (EC 3.1.1.85), encoded by MetaCyc_GI48_217_MONOMER.
- H(+) + NADPH + selenodiglutathione(2-) <=> H(+) + NADP(+) + glutathione + glutathioselenol(1-) in the intracellular. MNXR62701_i, no gene assigned.
- H(+) + NADPH + glutathioselenol(1-) <=> NADP(+) + glutathione + hydrogen selenide in the intracellular. MNXR62703_i, no gene assigned.
- 3 H(+) + selenous acid + AMP + glutathione disulfide(2-) <=> 2 H(+) + adenosine 5'-phosphoselenate + 2 glutathione in the intracellular. MNXR62674_i (EC 1.8.4.9), no gene assigned.
- glutathione + 4-hydroxynon-2-enal <=> 4-hydroxy-2-nonenal-glutathione conjugate in the intracellular. MNXR63158_i (EC 2.5.1.18), encoded by MetaCyc_GI48_170_MONOMER or MetaCyc_GI48_805_MONOMER or MetaCyc_GI48_1668_MONOMER or MetaCyc_GI48_1905_MONOMER or MetaCyc_GI48_1910_MONOMER or MetaCyc_GI48_2436_MONOMER or MetaCyc_GI48_2495_MONOMER or MetaCyc_GI48_2673_MONOMER or MetaCyc_GI48_2749_MONOMER or MetaCyc_GI48_3312_MONOMER.
- H(+) + 2,4-dinitrophenyl-S-glutathione + Cl(-) <=> 1-chloro-2,4-dinitrobenzene + glutathione in the intracellular. MNXR61974_i (EC 2.5.1.18), encoded by MetaCyc_GI48_170_MONOMER or MetaCyc_GI48_805_MONOMER or MetaCyc_GI48_1668_MONOMER or MetaCyc_GI48_1905_MONOMER or MetaCyc_GI48_1910_MONOMER or MetaCyc_GI48_2436_MONOMER or MetaCyc_GI48_2495_MONOMER or MetaCyc_GI48_2673_MONOMER or MetaCyc_GI48_2749_MONOMER or MetaCyc_GI48_3312_MONOMER.
- glutathione + RX <=> HX + a glutathione-toxin conjugate in the intracellular. MNXR20437_i (EC 2.5.1.18), encoded by MetaCyc_GI48_170_MONOMER or MetaCyc_GI48_805_MONOMER or MetaCyc_GI48_1668_MONOMER or MetaCyc_GI48_1905_MONOMER or MetaCyc_GI48_1910_MONOMER or MetaCyc_GI48_2436_MONOMER or MetaCyc_GI48_2495_MONOMER or MetaCyc_GI48_2673_MONOMER or MetaCyc_GI48_2749_MONOMER or MetaCyc_GI48_3312_MONOMER.
- 2 glutathione + an oxidized glutaredoxin <=> glutathione disulfide(2-) + a reduced glutaredoxin in the intracellular. MNXR20655_i (EC 1.8.4.-), no gene assigned.
- H2O + arsenite(1-) + an oxidized glutaredoxin <=> a reduced glutaredoxin + arsenate(2-) in the intracellular. MNXR24028_i (EC 1.20.4.1), encoded by MetaCyc_GI48_3191_MONOMER.
- purine ribonucleoside + arsenate(2-) <=> ribose-1-arsenate + purine nucleobase in the intracellular. MNXR37677_i (EC 2.4.2.1), encoded by MetaCyc_GI48_1978_MONOMER.
- a purine 2'-deoxyribonucleoside: + phosphate <=> purine nucleobase + 2-deoxy-alpha-D-ribose 1-phosphate(2-) in the intracellular. RXN-14029, encoded by MetaCyc_GI48_1978_MONOMER.
- purine ribonucleoside + phosphate <=> alpha-D-ribose 1-phosphate(2-) + purine nucleobase in the intracellular. MNXR37237_i (EC 2.4.2.1), encoded by MetaCyc_GI48_1978_MONOMER.
- hypoglycin A + glutathione <=> hypoglycin B + L-cysteinylglycine in the intracellular. MNXR23659_i (EC 2.3.2.2), encoded by MetaCyc_GI48_2150_MONOMER or MetaCyc_GI48_4932_MONOMER.
- H(+) + oxalatosuccinate(3-) + NADPH <=> D-threo-isocitrate(3-) + NADP(+) in the intracellular. MNXR5632_i (EC 1.1.1.-, 1.1.1.42), encoded by MetaCyc_GI48_1354_MONOMER or MetaCyc_GI48_2896_MONOMER or MetaCyc_GI48_2897_MONOMER.
- D-threo-isocitrate(3-) + NADP(+) <=> CO(2) + 2-oxoglutarate + NADPH in the intracellular. MNXR3069_i (EC 1.1.1.42), encoded by MetaCyc_GI48_1354_MONOMER or MetaCyc_GI48_2896_MONOMER or MetaCyc_GI48_2897_MONOMER.
- 2-oxoglutarate + L-lysinium(1+) <=> allysine zwitterion + L-glutamate in the intracellular. L-Lysine:2-oxoglutarate 6-aminotransferase (EC 2.6.1.36), no gene assigned.
- 2 H2O + 2 ATP + 2 L-glutamine zwitterion + cobyrinate <=> 3 H(+) + 2 ADP + 2 L-glutamate + 2 phosphate + cob(II)yrinic acid a,c diamide(4-) in the intracellular. MNXR63614_i (EC 6.3.5.11), encoded by MetaCyc_GI48_1147_MONOMER.
- 3 H(+) + flavin mononucleotide + 2 cob(I)yrinate a,c-diamide <=> FMNH2 + 2 cob(II)yrinic acid a,c diamide(4-) in the intracellular. MNXR62101_i (EC 1.16.8.1), encoded by MetaCyc_GI48_1576_MONOMER.
- H(+) + NADH(2-) + FMNH2 + dioxygen <=> 5,6-dimethylbenzimidazole + D-erythrose 4-phosphate(2-) + unknown + NAD(+) in the intracellular. MNXR23444_i (EC 1.14.99.40), encoded by MetaCyc_GI48_2468_MONOMER.
- selenophosphate + tRNA containing 5-methylaminomethyl-2-thiouridylate <=> tRNA containing 5-methylaminomethyl-2-selenouridine + unknown in the intracellular. MNXR24134_i, encoded by MetaCyc_GI48_769_MONOMER.
- H(+) + NADH(2-) + a [lipoyl-carrier protein] N6-lipoyl-L-lysine <=> a [lipoyl-carrier protein] N6-dihydrolipoyl-L-lysine + NAD(+) in the intracellular. MNXR61473_i (EC 1.8.1.4), encoded by MetaCyc_GI48_826_MONOMER or MetaCyc_GI48_4806_MONOMER.
- H(+) + NADH(2-) + a [glycine-cleavage complex H protein] N6-lipoyl-L-lysine <=> a [glycine-cleavage complex H protein] N6-dihydrolipoyl-L-lysine + NAD(+) in the intracellular. MNXR23378_i (EC 1.8.1.4), no gene assigned.
- a [glycine-cleavage complex H protein] N6-aminomethyldihydrolipoyl-L-lysine + (6S)-5,6,7,8-tetrahydrofolate <=> a [glycine-cleavage complex H protein] N6-dihydrolipoyl-L-lysine + NH4(+) + (6R)-5,10-methylenetetrahydrofolate in the intracellular. MNXR20390_i (EC 2.1.2.10), encoded by MetaCyc_GI48_4133_MONOMER or MetaCyc_GI48_1274_MONOMER or MetaCyc_GI48_3841_MONOMER.
- (6R)-5,10-methylenetetrahydrofolate + H2O <=> formaldehyde + (6S)-5,6,7,8-tetrahydrofolate in the intracellular. R09093, no gene assigned.
- 2 H2O + formaldehyde <=> methanol + hydrogen peroxide in the intracellular. methanol:hydrogen-peroxide oxidoreductase (EC 1.11.1.21, 1.11.1.6, 1.11.1.7), encoded by CPS_2441 or CPS_3328 or CPS_1344.
- methanol + peptidyl-glutamate <=> a protein-L-glutamate--O5-methyl-ester + H2O in the intracellular. MNXR62022_i (EC 3.1.1.61), encoded by MetaCyc_GI48_1523_MONOMER.
- S-adenosyl-L-methionine + peptidyl-glutamate <=> a protein-L-glutamate--O5-methyl-ester + S-adenosyl-L-homocysteine in the intracellular. MNXR61903_i (EC 2.1.1.80), encoded by MetaCyc_GI48_1476_MONOMER.
- S-adenosyl-L-homocysteine + malonyl-CoA methyl ester <=> S-adenosyl-L-methionine + malonyl-CoA in the intracellular. MNXR62389_i (EC 2.1.1.197), no gene assigned.
- 17 H(+) + acetyl-CoA(4-) + 17 NADPH + 9 malonyl-CoA <=> 10 CoA + 9 CO(2) + 8 H2O + all-cis-5,8,11,14,17-icosapentaenoate + 17 NADP(+) in the intracellular. MNXR62983_i, encoded by MetaCyc_GI48_3099_MONOMER or MetaCyc_GI48_3102_MONOMER or MetaCyc_GI48_3103_MONOMER or MetaCyc_GI48_3104_MONOMER.
- diphosphate(3-) + AMP + eicosapentaenoyl-CoA <=> CoA + all-cis-5,8,11,14,17-icosapentaenoate + ATP in the intracellular. MNXR62726_i (EC 6.2.1.3), encoded by MetaCyc_GI48_1189_MONOMER or MetaCyc_GI48_3427_MONOMER.
- 2 H(+) + 2-Methyl-4-amino-5-hydroxymethylpyrimidine diphosphate + 2-(2-carboxy-4-methylthiazol-5-yl)ethyl phosphate <=> diphosphate(3-) + CO(2) + thiamine(1+) monophosphate(2-) in the intracellular. MNXR62640_i (EC 2.5.1.3), no gene assigned.
- CO(2) + crotonoyl-CoA(4-) + a reduced electron-transfer flavoprotein <=> an oxidized electron-transfer flavoprotein + glutaryl-CoA(5-) in the intracellular. MNXR20414_i (EC 1.3.8.6), encoded by MetaCyc_GI48_4668_MONOMER.
- an oxidized electron-transfer flavoprotein + isovaleryl-CoA <=> a reduced electron-transfer flavoprotein + 3-methylcrotonyl-CoA in the intracellular. MNXR63858_i (EC 1.3.8.4), encoded by MetaCyc_GI48_1603_MONOMER.
- a reduced electron-transfer flavoprotein + L-glutamine residue <=> an ubiquinol + an oxidized electron-transfer flavoprotein in the intracellular. MNXR61470_i (EC 1.5.5.1), encoded by MetaCyc_GI48_3686_MONOMER.
- L-glutamine residue + sn-glycerol 3-phosphate(2-) <=> an ubiquinol + glycerone phosphate in the intracellular. MNXR63900_i (EC 1.1.5.3), no gene assigned.
- ethanol + L-glutamine residue <=> an ubiquinol + acetaldehyde in the intracellular. MNXR62271_i (EC 1.1.5.5), encoded by MetaCyc_GI48_817_MONOMER or MetaCyc_GI48_1431_MONOMER or MetaCyc_GI48_3111_MONOMER.
- (S)-dihydroorotate + L-glutamine residue <=> an ubiquinol + orotate in the intracellular. MNXR63948_i (EC 1.3.5.2, 1.3.99.11), encoded by MetaCyc_GI48_2800_MONOMER.
- H(+) + an ubiquinol + S-adenosyl-L-homocysteine <=> S-adenosyl-L-methionine + a demethylated ubiquinol in the intracellular. MNXR21696_i (EC 2.1.1.64), encoded by MetaCyc_GI48_2330_MONOMER.
- H(+) + S-adenosyl-L-homocysteine + tRNA containing 5-methylaminomethyl-2-thiouridylate <=> S-adenosyl-L-methionine + a tRNA containing 5-aminomethyl-2-thiouridine in the intracellular. S-adenosyl-L-methionine:tRNA 5-methylaminomethyl-2-thiouridine methyltransferase (EC 2.1.1.61), encoded by MetaCyc_GI48_2900_MONOMER.
- H(+) + DNA-6-Methyl-Amino-Purines + S-adenosyl-L-homocysteine <=> DNA-Adenines + S-adenosyl-L-methionine in the intracellular. R02961 (EC 2.1.1.72), encoded by MetaCyc_GI48_475_MONOMER.
- H(+) + N2-methylguanine2445 in 23S rRNA + S-adenosyl-L-homocysteine <=> guanine2445 in 23S rRNA + S-adenosyl-L-methionine in the intracellular. MNXR57388_i (EC 2.1.1.173), encoded by MetaCyc_GI48_3279_MONOMER.
- S-adenosyl-L-homocysteine + a methylated ribosomal protein L11 <=> S-adenosyl-L-methionine + a non-methylated ribosomal protein L11 in the intracellular. MNXR24277_i, encoded by MetaCyc_GI48_540_MONOMER.
- precorrin-7: C44H52N4O14 + S-adenosyl-L-methionine <=> precorrin-8X(7-) + S-adenosyl-L-homocysteine + 2 H(+) in the intracellular. RXN-13826, no gene assigned.
- precorrin-6B + S-adenosyl-L-methionine <=> precorrin-7: C44H52N4O14 + S-adenosyl-L-homocysteine + CO(2) + 3 H(+) in the intracellular. RXN-13824, no gene assigned.
- H(+) + 2-O-methylguanosine2251 in 23S rRNA + S-adenosyl-L-homocysteine <=> guanosine2251 in 23S rRNA + S-adenosyl-L-methionine in the intracellular. MNXR62408_i (EC 2.1.1.185), encoded by MetaCyc_GI48_4617_MONOMER.
- H(+) + S-adenosyl-L-homocysteine + a tRNA containing 5-methyluridine54 <=> S-adenosyl-L-methionine + a tRNA uridine54 in the intracellular. MNXR64212_i (EC 2.1.1.35), encoded by MetaCyc_GI48_336_MONOMER.
- H(+) + S-adenosyl-L-homocysteine + acetate + precorrin-6A <=> precorrin-5(8-) + S-adenosyl-L-methionine + H2O in the intracellular. MNXR32316_i (EC 2.1.1.152), no gene assigned.
- 2 H(+) + precorrin-4(8-) + S-adenosyl-L-homocysteine <=> S-adenosyl-L-methionine + precorrin-3B in the intracellular. MNXR36765_i (EC 2.1.1.131), no gene assigned.
- H2O + NAD(+) + precorrin-3B <=> H(+) + NADH(2-) + precorrin-3A(7-) + dioxygen in the intracellular. MNXR37261_i (EC 1.14.13.83), no gene assigned.
- H2O + NAD(+) + a primary alcohol <=> H(+) + NADH(2-) + alkyl hydroperoxide in the intracellular. MNXR62107_i (EC 1.8.1.-), encoded by MetaCyc_GI48_1674_MONOMER or MetaCyc_GI48_3940_MONOMER or MetaCyc_GI48_4694_MONOMER or MetaCyc_GI48_4717_MONOMER or MetaCyc_GI48_4718_MONOMER.
- H2O + 2 NAD(+) + UDP-N-acetyl-alpha-D-mannosamine <=> 3 H(+) + 2 NADH(2-) + UDP-N-acetyl-beta-D-mannosaminouronate in the intracellular. MNXR64215_i (EC 1.1.1.-), encoded by MetaCyc_GI48_308_MONOMER.
- H(+) + UDP + beta-D-ManNAcA-(1->4)-alpha-D-GlcNAc-1-diphospho-ditrans,octacis-undecaprenol <=> N-acetyl-D-glucosaminyldiphospho-ditrans,octacis-undecaprenol + UDP-N-acetyl-beta-D-mannosaminouronate in the intracellular. MNXR56888_i (EC 2.4.1.180), no gene assigned.
- UDP-N-acetyl-alpha-D-glucosamine(2-) + ditrans,octacis-undecaprenyl phosphate <=> N-acetyl-D-glucosaminyldiphospho-ditrans,octacis-undecaprenol + UMP(2-) in the intracellular. UDP-N-acetyl-D-glucosamine:undecaprenyl-phosphate N-acetyl-D-glucosamine phosphotransferase (EC 2.7.8.33), encoded by MetaCyc_GI48_2091_MONOMER.
- UDP-N-acetylmuramoyl-L-alanyl-D-glutamyl-6-carboxy-L-lysyl-D-alanyl-D-alanine + trans,octacis-decaprenyl phosphate <=> N-acetylmuramoyl-pentapeptide-diphospho-decaprenol + UMP(2-) in the intracellular. MNXR62269_i (EC 2.7.8.-), encoded by MetaCyc_GI48_4469_MONOMER.
- H(+) + N-acetylglucosamine--N-acetylmuramyl-(pentapeptide) pyrophosphoryl-decaprenol + UDP <=> N-acetylmuramoyl-pentapeptide-diphospho-decaprenol + UDP-N-acetyl-alpha-D-glucosamine(2-) in the intracellular. MNXR62270_i (EC 2.4.1.227), encoded by MetaCyc_GI48_4466_MONOMER.
- UDP-N-acetyl-alpha-D-glucosamine(2-) + an (3R)-3-hydroxymyristoyl-[acp] <=> UDP-3-O-[(3R)-3-hydroxytetradecanoyl]-N-acetyl-alpha-D-glucosamine + holo-[acyl-carrier protein] in the intracellular. MNXR38095_i (EC 2.3.1.129), encoded by MetaCyc_GI48_1565_MONOMER.